Lactobacillus rhamnosus strain CNCM-I-3698 (Tjmoutinho/Lactobacillus): Pentose and glucuronate interconversions
Organism: Lacticaseibacillus rhamnosus
17 reactions and 17 genes.
The model file names no subsystems; reactions are grouped by the subsystem or pathway that their identifiers have in BiGG, VMH, KEGG or MetaCyc, so a group may be only a fragment of its pathway.

reaction | equation | compartment | EC | gene rule | PMID
L-ribulose-5-phosphate 4-epimerase | L-ribulose-5-phosphate <-> D-Xylulose5-phosphate | cytosol | 5.1.3.4 | 47715__SBML_DOTZSBML_DOT__peg_._2683 | -
ATP:D-xylulose 5-phosphotransferase | ATP + D-Lyxulose <-> ADP + H+ + D-Xylulose5-phosphate | cytosol | 2.7.1.17 | 47715__SBML_DOTZSBML_DOT__peg_._1993 | -
ATP:D-ribulose 5-phosphotransferase | ATP + D-Ribulose <-> ADP + H+ + D-Ribulose5-phosphate | cytosol | 2.7.1.16, 2.7.1.47 | 47715__SBML_DOTZSBML_DOT__peg_._1646 or 47715__SBML_DOTZSBML_DOT__peg_._1647 | -
D-xylose aldose-ketose-isomerase | Xylose <-> D-Lyxulose | cytosol | 5.3.1.5 | 47715__SBML_DOTZSBML_DOT__peg_._1239 | -
UTP:alpha-D-glucose-1-phosphate uridylyltransferase | UTP + Glucose-1-phosphate <-> PPi + UDP-glucose | cytosol | 2.7.7.9 | 47715__SBML_DOTZSBML_DOT__peg_._2357 | -
ATP:3-dehydro-L-gulonate 6-phosphotransferase | ATP + 3-Dehydro-L-gulonate <-> ADP + H+ + 3-keto-L-gulonate-6-phosphate | cytosol | 2.7.1.53 | 47715__SBML_DOTZSBML_DOT__peg_._1690 | -
D-Galacturonate aldose-ketose-isomerase | D-Galacturonate <-> D-Tagaturonate | cytosol | 5.3.1.12 | 47715__SBML_DOTZSBML_DOT__peg_._2931 | -
ATP:L-xylulose 1-phosphotransferase | ATP + L-Lyxulose <-> ADP + H+ + L-Xylulose 1-phosphate | cytosol | 2.7.1.5 | 47715__SBML_DOTZSBML_DOT__peg_._2625 or 47715__SBML_DOTZSBML_DOT__peg_._1690 | -
L-xylulose 1-phosphate glycolaldehyde-lyase (glycerone-phosphate-forming) | L-Xylulose 1-phosphate <-> Glycerone-phosphate + Glycolaldehyde | cytosol | 4.1.2.19 | 47715__SBML_DOTZSBML_DOT__peg_._1803 | -
L-ribulose-5-phosphate 3-epimerase | L-ribulose-5-phosphate <-> L-Xylulose 5-phosphate | cytosol | 5.-.-.-, 5.1.3.1, 5.1.3.22 | 47715__SBML_DOTZSBML_DOT__peg_._1049 or 47715__SBML_DOTZSBML_DOT__peg_._1607 | -
ATP:L-xylulose 5-phosphotransferase | ATP + L-Lyxulose <-> ADP + H+ + L-Xylulose 5-phosphate | cytosol | 2.7.1.53 | 47715__SBML_DOTZSBML_DOT__peg_._1690 | -
D-Mannonate:NAD+ 5-oxidoreductase | NAD + D-Mannonate <-> NADH + H+ + D-Fructuronate | cytosol | 1.1.1.57 | 47715__SBML_DOTZSBML_DOT__peg_._2933 | -
D-glucuronate aldose-ketose-isomerase | Glucuronate <-> D-Fructuronate | cytosol | 5.3.1.12 | 47715__SBML_DOTZSBML_DOT__peg_._2931 | -
L-Arabitol:NADP+ 1-oxidoreductase | NADP + L-Lyxitol <-> NADPH + H+ + L-Arabinose | cytosol | 1.1.1.21 | 47715__SBML_DOTZSBML_DOT__peg_._1748 | -
L-Arabinose aldose-ketose-isomerase | L-Arabinose <-> L-Ribulose | cytosol | 5.3.1.4 | 47715__SBML_DOTZSBML_DOT__peg_._2434 | -
D-mannonate hydro-lyase | D-Mannonate -> H2O + 2-keto-3-deoxygluconate | cytosol | 4.2.1.8 | 47715__SBML_DOTZSBML_DOT__peg_._2932 | -
2-Dehydro-3-deoxy-D-gluconate:NAD+ 5-oxidoreductase | NAD + 2-keto-3-deoxygluconate <-> NADH + H+ + 2,5-Diketo-3-deoxy-D-gluconate | cytosol | 1.1.1.125, 1.1.1.127 | 47715__SBML_DOTZSBML_DOT__peg_._2646 or 47715__SBML_DOTZSBML_DOT__peg_._2646 | -

Genes: 47715__SBML_DOTZSBML_DOT__peg_._1993, 47715__SBML_DOTZSBML_DOT__peg_._2683, 47715__SBML_DOTZSBML_DOT__peg_._1646, 47715__SBML_DOTZSBML_DOT__peg_._1647, 47715__SBML_DOTZSBML_DOT__peg_._2434, 47715__SBML_DOTZSBML_DOT__peg_._1239, 47715__SBML_DOTZSBML_DOT__peg_._2357, 47715__SBML_DOTZSBML_DOT__peg_._2646, 47715__SBML_DOTZSBML_DOT__peg_._1690, 47715__SBML_DOTZSBML_DOT__peg_._2931, 47715__SBML_DOTZSBML_DOT__peg_._2625, 47715__SBML_DOTZSBML_DOT__peg_._1049, 47715__SBML_DOTZSBML_DOT__peg_._1607, 47715__SBML_DOTZSBML_DOT__peg_._2933, 47715__SBML_DOTZSBML_DOT__peg_._1748, 47715__SBML_DOTZSBML_DOT__peg_._2932, 47715__SBML_DOTZSBML_DOT__peg_._1803